Pathway: Carbon metabolism - Vibrio spartinae
KEGG pathway vsr01200
Organism: Vibrio spartinae (Prokaryotes > Bacteria > other Gammaproteobacteria > Vibrio)
Derived from the reference map by orthology, which does not show that the pathway is active here.
Class: Pathway map

Carbon metabolism is the most basic aspect of life. This map presents an overall view of central carbon metabolism, where the number of carbons is shown for each compound denoted by a circle, excluding a cofactor (CoA, CoM, THF, or THMPT) that is replaced by an asterisk. The map contains carbon utilization pathways of glycolysis (map00010), pentose phosphate pathway (map00030), and citrate cycle (map00020), and six known carbon fixation pathways (map00710 and map00720) as well as some pathways of methane metabolism (map00680). The six carbon fixation pathways are: (1) reductive pentose phosphate cycle (Calvin cycle) in plants and cyanobacteria that perform oxygenic photosynthesis, (2) reductive citrate cycle in photosynthetic green sulfur bacteria and some chemolithoautotrophs, (3) 3-hydroxypropionate bi-cycle in photosynthetic green nonsulfur bacteria, two variants of 4-hydroxybutyrate pathways in Crenarchaeota called (4) hydroxypropionate-hydroxybutyrate cycle and (5) dicarboxylate-hydroxybutyrate cycle, and (6) reductive acetyl-CoA pathway in methanogenic bacteria.

Pentose phosphate pathway (Pentose phosphate cycle) (module M00004, complete in this genome)
(1) beta-D-Glucose 6-phosphate => D-Glucono-1,5-lactone 6-phosphate. beta-D-Glucose 6-phosphate + NADP+ <=> D-Glucono-1,5-lactone 6-phosphate + NADPH + H+ (R02736, EC 1.1.1.363, 1.1.1.49). Catalysed by glucose-6-phosphate 1-dehydrogenase: zwf (Vspart_03776). Alternatively: beta-D-Glucose 6-phosphate + NAD+ <=> D-Glucono-1,5-lactone 6-phosphate + NADH + H+ (R10907, EC 1.1.1.363). Catalysed by glucose-6-phosphate 1-dehydrogenase: zwf.
(2) D-Glucono-1,5-lactone 6-phosphate => 6-Phospho-D-gluconate. D-Glucono-1,5-lactone 6-phosphate + H2O <=> 6-Phospho-D-gluconate (R02035, EC 3.1.1.31). Catalysed by 6-phosphogluconolactonase: pgl_2 (Vspart_03775).
(3) 6-Phospho-D-gluconate => D-Ribulose 5-phosphate. 6-Phospho-D-gluconate + NADP+ <=> D-Ribulose 5-phosphate + CO2 + NADPH + H+ (R01528, EC 1.1.1.44). Catalysed by 6-phosphogluconate dehydrogenase: gndA (Vspart_03774). Alternatively: 6-Phospho-D-gluconate + NAD+ <=> D-Ribulose 5-phosphate + CO2 + NADH + H+ (R10221, EC 1.1.1.343). Catalysed by 6-phosphogluconate dehydrogenase: gndA.
(4) D-Ribulose 5-phosphate <=> D-Xylulose 5-phosphate (R01529, EC 5.1.3.1). Catalysed by ribulose-phosphate 3-epimerase: rpe (Vspart_00306).
(5) From the product of step 3: D-Ribulose 5-phosphate <=> D-Ribose 5-phosphate. D-Ribose 5-phosphate <=> D-Ribulose 5-phosphate (R01056, EC 5.3.1.6). Catalysed by ribose 5-phosphate isomerase A: rpiA (Vspart_00493).
(6) D-Ribose 5-phosphate + D-Xylulose 5-phosphate <=> Sedoheptulose 7-phosphate + D-Glyceraldehyde 3-phosphate. Sedoheptulose 7-phosphate + D-Glyceraldehyde 3-phosphate <=> D-Ribose 5-phosphate + D-Xylulose 5-phosphate (R01641, EC 2.2.1.1). Catalysed by transketolase: fas2_1 (Vspart_00177), dxs_2 (Vspart_00179), fas2_2 (Vspart_00202), dxs_3 (Vspart_00203), tktA_1 (Vspart_02847), tktA_2 (Vspart_04027).
(7) Sedoheptulose 7-phosphate + D-Glyceraldehyde 3-phosphate <=> D-Erythrose 4-phosphate + D-Fructose 6-phosphate (R08575, EC 2.2.1.2). Catalysed by transaldolase: tal (Vspart_04026).
(8) D-Erythrose 4-phosphate + D-Xylulose 5-phosphate <=> D-Fructose 6-phosphate + D-Glyceraldehyde 3-phosphate. D-Fructose 6-phosphate + D-Glyceraldehyde 3-phosphate <=> D-Erythrose 4-phosphate + D-Xylulose 5-phosphate (R01067, EC 2.2.1.1). Catalysed by transketolase: fas2_1, dxs_2, fas2_2, dxs_3, tktA_1, tktA_2.
(9) D-Fructose 6-phosphate <=> alpha-D-Glucose 6-phosphate. alpha-D-Glucose 6-phosphate <=> D-Fructose 6-phosphate (R13199, EC 5.3.1.9). Catalysed by glucose-6-phosphate isomerase: pgi (Vspart_03047).
(10) alpha-D-Glucose 6-phosphate <=> beta-D-Glucose 6-phosphate (R02739, EC 5.3.1.9). Catalysed by glucose-6-phosphate isomerase: pgi.

Glycolysis (Embden-Meyerhof pathway), glucose => pyruvate (module M00001, complete in this genome)
(1) alpha-D-Glucose => alpha-D-Glucose 6-phosphate. ATP + alpha-D-Glucose <=> ADP + alpha-D-Glucose 6-phosphate (R01786, EC 2.7.1.2). Catalysed by glucokinase: glk (Vspart_01920).
(2) alpha-D-Glucose 6-phosphate <=> D-Fructose 6-phosphate. Reaction R13199 (pgi), as in step 9 of module M00004.
(3) D-Fructose 6-phosphate => D-Fructose 1,6-bisphosphate. ATP + D-Fructose 6-phosphate <=> ADP + D-Fructose 1,6-bisphosphate (R00756, EC 2.7.1.11). Catalysed by 6-phosphofructokinase 1: pfkA_1 (Vspart_00251), pfkA_2 (Vspart_00866).
(4) D-Fructose 1,6-bisphosphate <=> Glycerone phosphate + D-Glyceraldehyde 3-phosphate (R01068, EC 4.1.2.13). Catalysed by fructose-bisphosphate aldolase, class II: fba (Vspart_00863), fbaA (Vspart_02844), kbaY_1 (Vspart_03219), kbaY_2 (Vspart_03489), gatY (Vspart_03490).
(5) Glycerone phosphate <=> D-Glyceraldehyde 3-phosphate. D-Glyceraldehyde 3-phosphate <=> Glycerone phosphate (R01015, EC 5.3.1.1). Catalysed by triosephosphate isomerase (TIM): tpiA (Vspart_00269).
(6) D-Glyceraldehyde 3-phosphate <=> 3-Phospho-D-glyceroyl phosphate. D-Glyceraldehyde 3-phosphate + Orthophosphate + NAD+ <=> 3-Phospho-D-glyceroyl phosphate + NADH + H+ (R01061, EC 1.2.1.12). Catalysed by glyceraldehyde 3-phosphate dehydrogenase (phosphorylating): gapA (Vspart_01215), gap (Vspart_04009).
(7) 3-Phospho-D-glyceroyl phosphate <=> 3-Phospho-D-glycerate. ATP + 3-Phospho-D-glycerate <=> ADP + 3-Phospho-D-glyceroyl phosphate (R01512, EC 2.7.2.3). Catalysed by phosphoglycerate kinase: pgk (Vspart_02845).
(8) 3-Phospho-D-glycerate <=> 2-Phospho-D-glycerate. 2-Phospho-D-glycerate <=> 3-Phospho-D-glycerate (R01518, EC 5.4.2.12). Catalysed by 2,3-bisphosphoglycerate-independent phosphoglycerate mutase: gpmI (Vspart_03093).
(9) 2-Phospho-D-glycerate <=> Phosphoenolpyruvate. 2-Phospho-D-glycerate <=> Phosphoenolpyruvate + H2O (R00658, EC 4.2.1.11). Catalysed by enolase 1/2/3: eno (Vspart_00523).
(10) Phosphoenolpyruvate => Pyruvate. ATP + Pyruvate <=> ADP + Phosphoenolpyruvate (R00200, EC 2.7.1.40). Catalysed by pyruvate kinase: pykA (Vspart_02212), pykF (Vspart_02841).

Citrate cycle (TCA cycle, Krebs cycle) (module M00009, complete in this genome)
(1) Acetyl-CoA + Oxaloacetate <=> Citrate. Citrate + CoA <=> Acetyl-CoA + H2O + Oxaloacetate (R00351, EC 2.3.3.1, 2.3.3.5). Catalysed by citrate synthase: gltA (Vspart_02355); 2-methylcitrate synthase: prpC (Vspart_01817).
(2) Citrate => Isocitrate. Citrate <=> cis-Aconitate + H2O (R01325, EC 4.2.1.3). Catalysed by aconitate hydratase 2 / 2-methylisocitrate dehydratase: acnB_1 (Vspart_00591), acnB_2 (Vspart_01393). Then: Isocitrate <=> cis-Aconitate + H2O (R01900, EC 4.2.1.3). Catalysed by aconitate hydratase 2 / 2-methylisocitrate dehydratase: acnB_1, acnB_2. Alternatively: Citrate <=> Isocitrate (R01324, EC 4.2.1.3). Catalysed by aconitate hydratase 2 / 2-methylisocitrate dehydratase: acnB_1, acnB_2.
(3) Isocitrate => 2-Oxoglutarate. Isocitrate + NADP+ <=> Oxalosuccinate + NADPH + H+ (R01899, EC 1.1.1.42). Catalysed by isocitrate dehydrogenase: icd2 (Vspart_02071). Then: Oxalosuccinate <=> 2-Oxoglutarate + CO2 (R00268, EC 1.1.1.42). Catalysed by isocitrate dehydrogenase: icd2. Alternatively: Isocitrate + NADP+ <=> 2-Oxoglutarate + CO2 + NADPH + H+ (R00267, EC 1.1.1.42). Catalysed by isocitrate dehydrogenase: icd2.
(4) 2-Oxoglutarate + Enzyme N6-(lipoyl)lysine => [Dihydrolipoyllysine-residue succinyltransferase] S-succinyldihydrolipoyllysine. 2-Oxoglutarate + Thiamin diphosphate <=> 3-Carboxy-1-hydroxypropyl-ThPP + CO2 (R00621, EC 1.2.4.2). Catalysed by 2-oxoglutarate dehydrogenase E1 component: sucA (Vspart_02350). Then: 3-Carboxy-1-hydroxypropyl-ThPP + Enzyme N6-(lipoyl)lysine <=> [Dihydrolipoyllysine-residue succinyltransferase] S-succinyldihydrolipoyllysine + Thiamin diphosphate (R03316, EC 1.2.4.2). Catalysed by 2-oxoglutarate dehydrogenase E1 component: sucA. Alternatively: 2-Oxoglutarate + Enzyme N6-(lipoyl)lysine <=> [Dihydrolipoyllysine-residue succinyltransferase] S-succinyldihydrolipoyllysine + CO2 (R01700, EC 1.2.4.2). Catalysed by 2-oxoglutarate dehydrogenase E1 component: sucA.
(5) [Dihydrolipoyllysine-residue succinyltransferase] S-succinyldihydrolipoyllysine => Succinyl-CoA + Enzyme N6-(dihydrolipoyl)lysine. Succinyl-CoA + Enzyme N6-(dihydrolipoyl)lysine <=> CoA + [Dihydrolipoyllysine-residue succinyltransferase] S-succinyldihydrolipoyllysine (R02570, EC 2.3.1.61). Catalysed by 2-oxoglutarate dehydrogenase E2 component (dihydrolipoamide succinyltransferase): sucB (Vspart_02349).
(6) Enzyme N6-(dihydrolipoyl)lysine => Enzyme N6-(lipoyl)lysine. Enzyme N6-(dihydrolipoyl)lysine + NAD+ <=> Enzyme N6-(lipoyl)lysine + NADH + H+ (R07618, EC 1.8.1.4). Catalysed by dihydrolipoyl dehydrogenase: lpdA (Vspart_00561).
(7) Succinyl-CoA <=> Succinate. ATP + Succinate + CoA <=> ADP + Orthophosphate + Succinyl-CoA (R00405, EC 6.2.1.5). Catalysed by succinyl-CoA synthetase alpha subunit: sucD (Vspart_02346); succinyl-CoA synthetase beta subunit: sucC (Vspart_02347).
(8) Succinate <=> Fumarate. Quinone + Succinate <=> Hydroquinone + Fumarate (R02164, EC 1.3.5.1). Catalysed by succinate dehydrogenase flavoprotein subunit: sdhA (Vspart_02352); succinate dehydrogenase iron-sulfur subunit: sdhB (Vspart_02351); succinate dehydrogenase cytochrome b subunit: sdhC (Vspart_02354); succinate dehydrogenase membrane anchor subunit: sdhD (Vspart_02353); succinate dehydrogenase flavoprotein subunit: frdA_1 (Vspart_00282), frdA_2 (Vspart_02190); succinate dehydrogenase iron-sulfur subunit: frdB_1 (Vspart_00281), frdB_2 (Vspart_02191); succinate dehydrogenase subunit C: frdC_1 (Vspart_00280), frdC_2 (Vspart_02192); succinate dehydrogenase subunit D: frdD_1 (Vspart_00279), frdD_2 (Vspart_02193).
(9) Fumarate <=> (S)-Malate. (S)-Malate <=> Fumarate + H2O (R01082, EC 4.2.1.2). Catalysed by fumarate hydratase, class I: fumB (Vspart_01829); fumarate hydratase, class II: fumC (Vspart_00695).
(10) (S)-Malate <=> Oxaloacetate. (S)-Malate + NAD+ <=> Oxaloacetate + NADH + H+ (R00342, EC 1.1.1.37). Catalysed by malate dehydrogenase: mdh (Vspart_02919).

Methylcitrate cycle (module M00982, complete in this genome)
(1) Oxaloacetate + Propanoyl-CoA <=> 2-Methylcitrate. 2-Methylcitrate + CoA <=> Propanoyl-CoA + Oxaloacetate + H2O (R00931, EC 2.3.3.5). Catalysed by 2-methylcitrate synthase: prpC.
(2) 2-Methylcitrate => 2-Methyl-trans-aconitate. Reaction R11263. No gene is listed for this step.
(3) 2-Methyl-trans-aconitate => (Z)-But-2-ene-1,2,3-tricarboxylate. Reaction R11264. No gene is listed for this step.
  Alternative to steps 2-3: 2-Methylcitrate => (Z)-But-2-ene-1,2,3-tricarboxylate. 2-Methylcitrate <=> (Z)-But-2-ene-1,2,3-tricarboxylate + H2O (R04424, EC 4.2.1.79). Catalysed by 2-methylcitrate dehydratase: prpD (Vspart_01816).
(4) (Z)-But-2-ene-1,2,3-tricarboxylate <=> (2S,3R)-3-Hydroxybutane-1,2,3-tricarboxylate. (2S,3R)-3-Hydroxybutane-1,2,3-tricarboxylate <=> (Z)-But-2-ene-1,2,3-tricarboxylate + H2O (R04425, EC 4.2.1.99). Catalysed by aconitate hydratase 2 / 2-methylisocitrate dehydratase: acnB_1, acnB_2.
(5) (2S,3R)-3-Hydroxybutane-1,2,3-tricarboxylate <=> Succinate. (2S,3R)-3-Hydroxybutane-1,2,3-tricarboxylate <=> Pyruvate + Succinate (R00409, EC 4.1.3.30). Catalysed by isocitrate/methylisocitrate lyase: aceA (Vspart_00735); methylisocitrate lyase: prpB (Vspart_01818).
(6) Succinate <=> Fumarate. Reaction R02164 (sdhA, sdhB, sdhC, sdhD, frdA_1, frdA_2, frdB_1, frdB_2, frdC_1, frdC_2, frdD_1, frdD_2), as in step 8 of module M00009.
(7) Fumarate <=> (S)-Malate. Reaction R01082 (fumB, fumC), as in step 9 of module M00009.
(8) (S)-Malate <=> Oxaloacetate. Reaction R00342 (mdh), as in step 10 of module M00009.

Glyoxylate cycle (module M00012, complete in this genome)
(1) Acetyl-CoA + Oxaloacetate <=> Citrate. Reaction R00351 (gltA, prpC), as in step 1 of module M00009.
(2) Citrate => cis-Aconitate. Reaction R01325 (acnB_1, acnB_2), as in step 2 of module M00009.
(3) cis-Aconitate => Isocitrate. Reaction R01900 (acnB_1, acnB_2), as in step 2 of module M00009.
(4) Isocitrate => Glyoxylate. Isocitrate <=> Succinate + Glyoxylate (R00479, EC 4.1.3.1). Catalysed by isocitrate/methylisocitrate lyase: aceA.
(5) Acetyl-CoA + Glyoxylate <=> (S)-Malate. (S)-Malate + CoA <=> Acetyl-CoA + H2O + Glyoxylate (R00472, EC 2.3.3.9). Catalysed by malate synthase: aceB (Vspart_00734).
(6) (S)-Malate <=> Oxaloacetate. Reaction R00342 (mdh), as in step 10 of module M00009.

Glycine cleavage system (module M00621, complete in this genome)
(1) Glycine + Lipoylprotein <=> [Protein]-S8-aminomethyldihydrolipoyllysine + CO2 (R03425, EC 1.4.4.2). Catalysed by glycine cleavage system P protein (glycine dehydrogenase): gcvP (Vspart_03814).
(2) [Protein]-S8-aminomethyldihydrolipoyllysine + Tetrahydrofolate <=> Dihydrolipoylprotein + 5,10-Methylenetetrahydrofolate + Ammonia (R04125, EC 2.1.2.10). Catalysed by glycine cleavage system T protein (aminomethyltransferase): gcvT_2 (Vspart_03817).
(3) Dihydrolipoylprotein => Lipoylprotein. Dihydrolipoylprotein + NAD+ <=> Lipoylprotein + NADH + H+ (R03815, EC 1.8.1.4). Catalysed by dihydrolipoyl dehydrogenase: lpdA.
(4) From the substrate of step 2: Glycine + Tetrahydrofolate => Ammonia + 5,10-Methylenetetrahydrofolate. Glycine + Tetrahydrofolate + NAD+ <=> 5,10-Methylenetetrahydrofolate + Ammonia + CO2 + NADH + H+ (R01221, EC 1.4.1.27). Catalysed by glycine cleavage system P protein (glycine dehydrogenase): gcvP; dihydrolipoyl dehydrogenase: lpdA; glycine cleavage system T protein (aminomethyltransferase): gcvT_2; glycine cleavage system H protein: gcvH (Vspart_03815).

Serine biosynthesis, glycerate-3P => serine (module M00020, complete in this genome)
(1) 3-Phospho-D-glycerate => 3-Phosphonooxypyruvate. 3-Phospho-D-glycerate + NAD+ <=> 3-Phosphonooxypyruvate + NADH + H+ (R01513, EC 1.1.1.95). Catalysed by D-3-phosphoglycerate dehydrogenase / 2-oxoglutarate reductase: serA (Vspart_00492), yoaD_1 (Vspart_03369), yoaD_2 (Vspart_03501).
(2) 3-Phosphonooxypyruvate => O-Phospho-L-serine. O-Phospho-L-serine + 2-Oxoglutarate <=> 3-Phosphonooxypyruvate + L-Glutamate (R04173, EC 2.6.1.52). Catalysed by phosphoserine aminotransferase: serC (Vspart_01488).
(3) O-Phospho-L-serine => L-Serine. O-Phospho-L-serine + H2O <=> L-Serine + Orthophosphate (R00582, EC 3.1.3.3). Catalysed by phosphoserine phosphatase: Vspart_01626, serB (Vspart_02582).

Cysteine biosynthesis, serine => cysteine (module M00021, complete in this genome)
(1) L-Serine => O-Acetyl-L-serine. L-Serine + Acetyl-CoA <=> O-Acetyl-L-serine + CoA (R00586, EC 2.3.1.30). Catalysed by serine O-acetyltransferase: cysE_1 (Vspart_00287), cysE_2 (Vspart_00641).
(2) O-Acetyl-L-serine + Hydrogen sulfide => L-Cysteine. O-Acetyl-L-serine + Hydrogen sulfide <=> L-Cysteine + Acetate (R00897, EC 2.5.1.47). Catalysed by cysteine synthase: cysK_1 (Vspart_00976), cysK_2 (Vspart_01156).

Phosphate acetyltransferase-acetate kinase pathway, acetyl-CoA => acetate (module M00579, complete in this genome)
(1) Acetyl-CoA <=> Acetyl phosphate. Acetyl-CoA + Orthophosphate <=> CoA + Acetyl phosphate (R00230, EC 2.3.1.8). Catalysed by phosphate acetyltransferase: pta (Vspart_02129).
(2) Acetyl phosphate <=> Acetate. ATP + Acetate <=> ADP + Acetyl phosphate (R00315, EC 2.7.2.1). Catalysed by acetate kinase: ackA_1 (Vspart_02128), ackA_2 (Vspart_03822).

Reductive pentose phosphate cycle (Calvin cycle) (module M00165, partly present)
(1) CO2 + D-Ribulose 1,5-bisphosphate => 3-Phospho-D-glycerate. Reaction R00024. No gene is listed for this step.
(2) 3-Phospho-D-glycerate <=> 3-Phospho-D-glyceroyl phosphate. Reaction R01512 (pgk), as in step 7 of module M00001.
(3) 3-Phospho-D-glyceroyl phosphate <=> D-Glyceraldehyde 3-phosphate. Reaction R01061 (gapA, gap), as in step 6 of module M00001.
(4) D-Glyceraldehyde 3-phosphate <=> Glycerone phosphate. Reaction R01015 (tpiA), as in step 5 of module M00001.
(5) D-Glyceraldehyde 3-phosphate + Glycerone phosphate <=> D-Fructose 1,6-bisphosphate. Reaction R01068 (fba, fbaA, kbaY_1, kbaY_2, gatY), as in step 4 of module M00001.
(6) D-Fructose 1,6-bisphosphate => D-Fructose 6-phosphate. D-Fructose 1,6-bisphosphate + H2O <=> D-Fructose 6-phosphate + Orthophosphate (R00762, EC 3.1.3.11). Catalysed by fructose-1,6-bisphosphatase II: glpX (Vspart_00252); fructose-1,6-bisphosphatase I: fbp (Vspart_00397).
(7) D-Fructose 6-phosphate + D-Glyceraldehyde 3-phosphate <=> D-Erythrose 4-phosphate + D-Xylulose 5-phosphate. Reaction R01067 (fas2_1, dxs_2, fas2_2, dxs_3, tktA_1, tktA_2), as in step 8 of module M00004.
(8) D-Erythrose 4-phosphate + Glycerone phosphate => Sedoheptulose 1,7-bisphosphate. Sedoheptulose 1,7-bisphosphate <=> Glycerone phosphate + D-Erythrose 4-phosphate (R01829, EC 4.1.2.13). Catalysed by fructose-bisphosphate aldolase, class II: fba, fbaA, kbaY_1, kbaY_2, gatY.
(9) From the product of step 7: D-Erythrose 4-phosphate + D-Fructose 6-phosphate <=> Sedoheptulose 7-phosphate + D-Glyceraldehyde 3-phosphate. Reaction R08575 (tal), as in step 7 of module M00004.
(10) From the product of step 8: Sedoheptulose 1,7-bisphosphate => Sedoheptulose 7-phosphate. Reaction R01845. No gene is listed for this step.
(11) Sedoheptulose 7-phosphate + D-Glyceraldehyde 3-phosphate <=> D-Ribose 5-phosphate + D-Xylulose 5-phosphate. Reaction R01641 (fas2_1, dxs_2, fas2_2, dxs_3, tktA_1, tktA_2), as in step 6 of module M00004.
(12) D-Ribose 5-phosphate <=> D-Ribulose 5-phosphate. Reaction R01056 (rpiA), as in step 5 of module M00004.
(13) From the product of step 11: D-Xylulose 5-phosphate <=> D-Ribulose 5-phosphate. Reaction R01529 (rpe), as in step 4 of module M00004.
(14) D-Ribulose 5-phosphate => D-Ribulose 1,5-bisphosphate. ATP + D-Ribulose 5-phosphate <=> ADP + D-Ribulose 1,5-bisphosphate (R01523, EC 2.7.1.19). Catalysed by phosphoribulokinase: cfxP (Vspart_00333).

Formaldehyde assimilation, serine pathway (module M00346, partly present)
(1) Glycine => L-Serine. 5,10-Methylenetetrahydrofolate + Glycine + H2O <=> Tetrahydrofolate + L-Serine (R00945, EC 2.1.2.1). Catalysed by glycine hydroxymethyltransferase: glyA (Vspart_00950), glyA2 (Vspart_01908).
(2) L-Serine => Hydroxypyruvate. L-Serine + Glyoxylate <=> Hydroxypyruvate + Glycine (R00588, EC 2.6.1.45). Catalysed by alanine-glyoxylate transaminase / serine-glyoxylate transaminase / serine-pyruvate transaminase: pucG_1 (Vspart_02987).
(3) Hydroxypyruvate => D-Glycerate. D-Glycerate + NAD+ <=> Hydroxypyruvate + NADH + H+ (R01388, EC 1.1.1.29). Catalysed by glycerate dehydrogenase: Vspart_00440.
(4) D-Glycerate => 2-Phospho-D-glycerate. Reaction R08572. No gene is listed for this step.
(5) 2-Phospho-D-glycerate <=> Phosphoenolpyruvate. Reaction R00658 (eno), as in step 9 of module M00001.
(6) Phosphoenolpyruvate => Oxaloacetate. Orthophosphate + Oxaloacetate <=> H2O + Phosphoenolpyruvate + CO2 (R00345, EC 4.1.1.31). Catalysed by phosphoenolpyruvate carboxylase: ppc (Vspart_00289).
(7) Oxaloacetate <=> (S)-Malate. Reaction R00342 (mdh), as in step 10 of module M00009.
(8) (S)-Malate => L-Malyl-CoA. Reaction R01256. No gene is listed for this step.
(9) L-Malyl-CoA <=> Glyoxylate. Reaction R00473. No gene is listed for this step.
(10) Glyoxylate => Glycine. Reaction R00588 (pucG_1), as in step 2 of module M00346.

Semi-phosphorylative Entner-Doudoroff pathway, gluconate => glycerate-3P (module M00308, partly present)
(1) D-Gluconic acid => 2-Dehydro-3-deoxy-D-gluconate. Reaction R01538. No gene is listed for this step.
(2) 2-Dehydro-3-deoxy-D-gluconate => 2-Dehydro-3-deoxy-6-phospho-D-gluconate. ATP + 2-Dehydro-3-deoxy-D-gluconate <=> ADP + 2-Dehydro-3-deoxy-6-phospho-D-gluconate (R01541, EC 2.7.1.45). Catalysed by 2-dehydro-3-deoxygluconokinase: kdgK_2 (Vspart_02701), kdgK_3 (Vspart_02933).
(3) 2-Dehydro-3-deoxy-6-phospho-D-gluconate <=> D-Glyceraldehyde 3-phosphate + Pyruvate (R05605, EC 4.1.2.14). Catalysed by 2-dehydro-3-deoxyphosphogluconate aldolase / (4S)-4-hydroxy-2-oxoglutarate aldolase: eda_1 (Vspart_02702), eda_2 (Vspart_02934).
(4) D-Glyceraldehyde 3-phosphate <=> 3-Phospho-D-glyceroyl phosphate. Reaction R01061 (gapA, gap), as in step 6 of module M00001.
(5) 3-Phospho-D-glyceroyl phosphate <=> 3-Phospho-D-glycerate. Reaction R01512 (pgk), as in step 7 of module M00001.

Further reactions
  Acetyl-CoA => Malonyl-CoA. ATP + Acetyl-CoA + HCO3- <=> ADP + Orthophosphate + Malonyl-CoA (R00742, EC 6.4.1.2). Catalysed by acetyl-CoA carboxylase, biotin carboxylase subunit: accC (Vspart_03135); acetyl-CoA carboxylase carboxyl transferase subunit alpha: accA (Vspart_02502); acetyl-CoA carboxylase carboxyl transferase subunit beta: accD (Vspart_01000); acetyl-CoA carboxylase biotin carboxyl carrier protein: accB_1 (Vspart_03134), accB_2 (Vspart_04482).
  3-Hydroxypropionyl-CoA => Propenoyl-CoA. 3-Hydroxypropionyl-CoA <=> Propenoyl-CoA + H2O (R03045, EC 4.2.1.17). Catalysed by 3-hydroxyacyl-CoA dehydrogenase / enoyl-CoA hydratase / 3-hydroxybutyryl-CoA epimerase: fadJ (Vspart_01061); 3-hydroxyacyl-CoA dehydrogenase / enoyl-CoA hydratase / 3-hydroxybutyryl-CoA epimerase / enoyl-CoA isomerase: fadB (Vspart_03422).
  Crotonoyl-CoA <=> (S)-3-Hydroxybutanoyl-CoA. (S)-3-Hydroxybutanoyl-CoA <=> Crotonoyl-CoA + H2O (R03026, EC 4.2.1.17). Catalysed by 3-hydroxyacyl-CoA dehydrogenase / enoyl-CoA hydratase / 3-hydroxybutyryl-CoA epimerase: fadJ; 3-hydroxyacyl-CoA dehydrogenase / enoyl-CoA hydratase / 3-hydroxybutyryl-CoA epimerase / enoyl-CoA isomerase: fadB.
  (S)-3-Hydroxybutanoyl-CoA <=> Acetoacetyl-CoA. (S)-3-Hydroxybutanoyl-CoA + NAD+ <=> Acetoacetyl-CoA + NADH + H+ (R01975, EC 1.1.1.35). Catalysed by 3-hydroxyacyl-CoA dehydrogenase / enoyl-CoA hydratase / 3-hydroxybutyryl-CoA epimerase: fadJ; 3-hydroxyacyl-CoA dehydrogenase / enoyl-CoA hydratase / 3-hydroxybutyryl-CoA epimerase / enoyl-CoA isomerase: fadB.
  Acetoacetyl-CoA <=> Acetyl-CoA. 2 Acetyl-CoA <=> CoA + Acetoacetyl-CoA (R00238, EC 2.3.1.9). Catalysed by acetyl-CoA C-acetyltransferase: thlA (Vspart_03886).
  Pyruvate => Phosphoenolpyruvate. ATP + Pyruvate + H2O <=> AMP + Phosphoenolpyruvate + Orthophosphate (R00199, EC 2.7.9.2). Catalysed by pyruvate, water dikinase: ppsA_2 (Vspart_02185), ptsI_3 (Vspart_03034).
  Acetoacetyl-CoA <=> (R)-3-Hydroxybutanoyl-CoA. (R)-3-Hydroxybutanoyl-CoA + NADP+ <=> Acetoacetyl-CoA + NADPH + H+ (R01977, EC 1.1.1.36). Catalysed by acetoacetyl-CoA reductase: fabG_5 (Vspart_03885).
  Glyoxylate + L-Glutamate => 2-Oxoglutarate + Glycine. Glycine + 2-Oxoglutarate <=> Glyoxylate + L-Glutamate (R00372, EC 2.6.1.44). Catalysed by alanine-glyoxylate transaminase / serine-glyoxylate transaminase / serine-pyruvate transaminase: pucG_1.
  Glyoxylate => Glycine. L-Alanine + Glyoxylate <=> Pyruvate + Glycine (R00369, EC 2.6.1.44). Catalysed by alanine-glyoxylate transaminase / serine-glyoxylate transaminase / serine-pyruvate transaminase: pucG_1.
  (S)-Malate <=> Pyruvate. (S)-Malate + NAD+ <=> Pyruvate + CO2 + NADH + H+ (R00214, EC 1.1.1.38). Catalysed by malate dehydrogenase (oxaloacetate-decarboxylating): maeA (Vspart_01522).
  Acetate => Acetyl-CoA. ATP + Acetate + CoA <=> AMP + Diphosphate + Acetyl-CoA (R00235, EC 6.2.1.1). Catalysed by acetyl-CoA synthetase: acs_2 (Vspart_03132).
  CO2 => Formate. Formate + NADP+ <=> CO2 + NADPH + H+ (R00134, EC 1.17.1.10). Catalysed by formate dehydrogenase (NADP+) beta subunit: gltD_2 (Vspart_03926).
  CO2 => Formate. CO2 + Hydrogen <=> Formate (R12754, EC 1.17.98.5). Catalysed by formate dehydrogenase (hydrogenase) / hydrogen-dependent carbon dioxide reductase: fdhF_1 (Vspart_02972).
  10-Formyltetrahydrofolate => 5,10-Methenyltetrahydrofolate. 5,10-Methenyltetrahydrofolate + H2O <=> 10-Formyltetrahydrofolate + H+ (R01655, EC 3.5.4.9). Catalysed by methylenetetrahydrofolate dehydrogenase (NADP+) / methenyltetrahydrofolate cyclohydrolase: folD (Vspart_01236).
  5,10-Methenyltetrahydrofolate => 5,10-Methylenetetrahydrofolate. 5,10-Methylenetetrahydrofolate + NADP+ <=> 5,10-Methenyltetrahydrofolate + NADPH (R01220, EC 1.5.1.5). Catalysed by methylenetetrahydrofolate dehydrogenase (NADP+) / methenyltetrahydrofolate cyclohydrolase: folD.
  5,10-Methylenetetrahydrofolate => 5-Methyltetrahydrofolate. 5-Methyltetrahydrofolate + NAD+ <=> 5,10-Methylenetetrahydrofolate + NADH + H+ (R07168, EC 1.5.1.54). Catalysed by methylenetetrahydrofolate reductase (NADH): metF (Vspart_00254).
  Oxaloacetate => Phosphoenolpyruvate. ATP + Oxaloacetate <=> ADP + Phosphoenolpyruvate + CO2 (R00341, EC 4.1.1.49). Catalysed by phosphoenolpyruvate carboxykinase (ATP): pckA (Vspart_03172).
  (S)-Malate <=> Pyruvate + CO2. (S)-Malate + NADP+ <=> Pyruvate + CO2 + NADPH + H+ (R00216, EC 1.1.1.40). Catalysed by malate dehydrogenase (oxaloacetate-decarboxylating)(NADP+): maeB (Vspart_00259).
  D-Ribose 5-phosphate <=> 5-Phospho-alpha-D-ribose 1-diphosphate. ATP + D-Ribose 5-phosphate <=> AMP + 5-Phospho-alpha-D-ribose 1-diphosphate (R01049, EC 2.7.6.1). Catalysed by ribose-phosphate pyrophosphokinase: prs (Vspart_02433).
  Pyruvate => Acetyl-CoA. Pyruvate + CoA + NAD+ <=> Acetyl-CoA + CO2 + NADH + H+ (R00209, EC 1.2.1.104). Catalysed by pyruvate dehydrogenase E1 component: aceE (Vspart_00559); dihydrolipoyl dehydrogenase: lpdA; pyruvate dehydrogenase E2 component (dihydrolipoyllysine-residue acetyltransferase): aceF (Vspart_00560).
  Succinate semialdehyde <=> 4-Hydroxybutanoic acid. 4-Hydroxybutanoic acid + NAD+ <=> Succinate semialdehyde + NADH + H+ (R01644, EC 1.1.1.61). Catalysed by 4-hydroxybutyrate dehydrogenase / sulfolactaldehyde 3-reductase: hgd (Vspart_03220).
  Crotonoyl-CoA => Butanoyl-CoA. Butanoyl-CoA + NAD+ <=> Crotonoyl-CoA + NADH + H+ (R01171, EC 1.3.1.44). Catalysed by enoyl-[acyl-carrier protein] reductase / trans-2-enoyl-CoA reductase (NAD+): Vspart_01477, Vspart_03840.
  2-Oxoglutarate => Succinyl-CoA. 2-Oxoglutarate + CoA + NAD+ <=> Succinyl-CoA + CO2 + NADH + H+ (R08549, EC 1.2.1.105). Catalysed by 2-oxoglutarate dehydrogenase E1 component: sucA; dihydrolipoyl dehydrogenase: lpdA; 2-oxoglutarate dehydrogenase E2 component (dihydrolipoamide succinyltransferase): sucB.
  alpha-D-Glucose 6-phosphate <=> beta-D-Fructose 6-phosphate (R02740, EC 5.3.1.9). Catalysed by glucose-6-phosphate isomerase: pgi.
  L-Serine => Ammonia + Pyruvate. L-Serine <=> Pyruvate + Ammonia (R00220, EC 4.3.1.17, 4.3.1.19). Catalysed by L-serine dehydratase: sdaA_1 (Vspart_01833), sdaA_2 (Vspart_01902); threonine dehydratase: ilvA (Vspart_00036).
  D-Gluconic acid => 6-Phospho-D-gluconate. ATP + D-Gluconic acid <=> ADP + 6-Phospho-D-gluconate (R01737, EC 2.7.1.12). Catalysed by gluconokinase: gntK (Vspart_03646).
  Formaldehyde => Formate. S-Formylglutathione + H2O <=> Formate + Glutathione (R00527, EC 3.1.2.12). Catalysed by S-formylglutathione hydrolase: yeiG (Vspart_00900).
  Formaldehyde => Formate. Formaldehyde + NAD+ + H2O <=> Formate + NADH + H+ (R00604, EC 1.2.1.46). Catalysed by glutathione-independent formaldehyde dehydrogenase: fdhA (Vspart_03930).
  Formaldehyde => Formate. S-(Hydroxymethyl)glutathione + NAD+ <=> S-Formylglutathione + NADH + H+ (R06983, EC 1.1.1.284). Catalysed by S-(hydroxymethyl)glutathione dehydrogenase / alcohol dehydrogenase: frmA (Vspart_00901).
  D-Glucono-1,5-lactone => D-Gluconic acid. D-Glucono-1,5-lactone + H2O <=> D-Gluconic acid (R01519, EC 3.1.1.17). Catalysed by gluconolactonase: gnl (Vspart_00579).

Modules complete in this genome
  Serine biosynthesis, glycerate-3P => serine (M00020)
  Cysteine biosynthesis, serine => cysteine (M00021)
  Citrate cycle, first carbon oxidation, oxaloacetate => 2-oxoglutarate (M00010)
  Citrate cycle, second carbon oxidation, 2-oxoglutarate => oxaloacetate (M00011)
  Glyoxylate cycle (M00012)
  Glycolysis, core module involving three-carbon compounds (M00002)
  Pentose phosphate pathway (Pentose phosphate cycle) (M00004)
  PRPP biosynthesis, ribose-5P => PRPP (M00005)
  Pentose phosphate pathway, oxidative phase, glucose-6P => ribulose-5P (M00006)
  Glycolysis (Embden-Meyerhof pathway), glucose => pyruvate (M00001)
  Pentose phosphate pathway, non-oxidative phase, fructose-6P => ribose-5P (M00007)
  Citrate cycle (TCA cycle, Krebs cycle) (M00009)
  Glycine cleavage system (M00621)
  Phosphate acetyltransferase-acetate kinase pathway, acetyl-CoA => acetate (M00579)
  CAM (Crassulacean acid metabolism), dark (M00168)
  Pyruvate oxidation, pyruvate => acetyl-CoA (M00307)
  Methylcitrate cycle (M00982)
